Bacillus_thermoamylovorans (opencobra/cobratoolbox): Nucleotide salvage pathway
Organism: Caldibacillus thermoamylovorans
4 reactions and 4 genes.

1. adenine phosphoribosyltransferase (ADPT), EC 2.4.2.7, 2.4.2.8
   Adenine + 5-Phospho-alpha-D-ribose 1-diphosphate → AMP + Diphosphate  (cytosol)
   Genes: g.239847.CDS.2014

2. guanine phosphoribosyltransferase (GUAPRT), EC 2.4.2.22, 2.4.2.7, 2.4.2.8
   5-Phospho-alpha-D-ribose 1-diphosphate + Guanine → Diphosphate + GMP  (cytosol)
   Genes: g.239847.CDS.743

3. hypoxanthine phosphoribosyltransferase (Hypoxanthine) (HXPRT), EC 2.4.2.8
   Hypoxanthine + 5-Phospho-alpha-D-ribose 1-diphosphate → Diphosphate + IMP  (cytosol)
   Genes: g.239847.CDS.743

4. uracil phosphoribosyltransferase (UPPRT), EC 2.4.2.9
   5-Phospho-alpha-D-ribose 1-diphosphate + uracil → Diphosphate + UMP  (cytosol)
   Genes: (g.239847.CDS.3130 or g.239847.CDS.1195) and g.239847.CDS.1195

Genes: g.239847.CDS.2014, g.239847.CDS.743, g.239847.CDS.3130, g.239847.CDS.1195